B_bin.3 (SizheQiu/OralMicroIX): Reactions with no subsystem
Organism: an organism or community that the file does not name
8 reactions.

1. Acetyl diaminopimelate deacetylase
   N6 Acetyl LL 2 6 diaminoheptanedioate + H2O + H+ → LL-2,6-Diaminoheptanedioate + Acetate  (cytosol)

2. DCTP deaminase
   CTP + H2O → Ammonia + UTP  (cytosol)

3. Biomass reaction
   0.000223 10-Formyltetrahydrofolate [cytosol] + 0.513689 L-Alanine [cytosol] + 0.000223 S-Adenosyl-L-methionine [cytosol] + 0.295792 L-Arginine [cytosol] + 0.241055 L-Asparagine [cytosol] + 0.241055 L-Aspartate [cytosol] + 54.1248 ATP [cytosol] + 0.005205 Calcium [cytosol] + 0.005205 Chloride [cytosol] + 0.000576 CoA [cytosol] + 0.0001 Co2+ [cytosol] + 0.133508 CTP [cytosol] + 0.000709 Copper [cytosol] + 0.09158 L-Cysteine [cytosol] + 0.026166 DATP [cytosol] + 0.027017 DCTP [cytosol] + 0.027017 DGTP [cytosol] + 0.026166 DTTP [cytosol] + 0.000223 FAD [cytosol] + 0.006715 Fe2+ [cytosol] + 0.007808 Iron (Fe3+) [cytosol] + 0.26316 L-Glutamine [cytosol] + 0.26316 L-Glutamate [cytosol] + 0.612638 Glycine [cytosol] + 0.215096 GTP [cytosol] + 48.6015 H2O [cytosol] + 0.094738 L-Histidine [cytosol] + 0.290529 L-Isoleucine [cytosol] + 0.195193 Potassium [cytosol] + 0.019456 KDO(2)-lipid IV(A) [periplasm] + 0.450531 L-Leucine [cytosol] + 0.343161 L-Lysine [cytosol] + 0.153686 L-Methionine [cytosol] + 0.008675 Magnesium [cytosol] + 0.000223 5,10-Methylenetetrahydrofolate [cytosol] + 0.000691 Manganese [cytosol] + 0.0001 Menaquinol 8 [cytosol] + 0.013894 Two disacharide linked murein units, pentapeptide crosslinked tetrapeptide (A2pm->D-ala) (middle of chain) [periplasm] + 0.001831 NAD+ [cytosol] + 0.000447 NADP+ [cytosol] + 0.017868 Phosphatidylethanolamine (dihexadecanoyl, n-C16:0) [cytosol] + 0.045946 Phosphatidylethanolamine (dihexadecanoyl, n-C16:0) [periplasm] + 0.054154 Phosphatidylethanolamine (dihexadec-9enoyl, n-C16:1) [cytosol] + 0.02106 Phosphatidylethanolamine (dihexadec-9enoyl, n-C16:1) [periplasm] + 0.185265 L-Phenylalanine [cytosol] + 0.000223 Protoheme [cytosol] + 0.221055 L-Proline [cytosol] + 0.000223 Pyridoxal 5'-phosphate [cytosol] + 0.000223 Riboflavin C17H20N4O6 [cytosol] + 0.215792 L-Serine [cytosol] + 0.000223 Siroheme [cytosol] + 0.004338 Sulfate [cytosol] + 0.000223 5,6,7,8-Tetrahydrofolate [cytosol] + 0.000223 Thiamine diphosphate [cytosol] + 0.253687 L-Threonine [cytosol] + 0.056843 L-Tryptophan [cytosol] + 0.137896 L-Tyrosine [cytosol] + 0.144104 UTP [cytosol] + 0.423162 L-Valine [cytosol] + 0.000341 Zinc [cytosol] → 53.95 ADP [cytosol] + 53.95 H+ [cytosol] + 53.9457 Phosphate [cytosol] + 0.773903 Diphosphate [cytosol]

4. 1 4 dihydroxy 2 naphthoate octaprenyltransferase
   1,4-Dihydroxy-2-naphthoate + NAD+ + All-trans-Octaprenyl diphosphate → 2-Demethylmenaquinone 8 + CO2 + NADH + Diphosphate  (cytosol)

5. Glutamate dehydrogenase (NADP)
   L-Glutamate + H2O + NADP+ ⇌ 2-Oxoglutarate + 2 H+ + NADPH + Ammonia  (cytosol)

6. Thymidine kinase GTPThymidine
   GTP + Thymidine → DTMP + GDP + H+  (cytosol)

7. Glutamine synthetase
   ATP + L-Glutamate + Ammonia → ADP + L-Glutamine + Phosphate  (cytosol)

8. Hydroxymethylbilane synthase
   H2O + 4 Porphobilinogen → 4 H+ + Hydroxymethylbilane + 4 Ammonia  (cytosol)